One subsystem of AGORA2 Escherichia coli KTE219, a genome-scale metabolic model of Escherichia coli KTE219, version 2.01: 18 reactions and 9 genes.

1. Hydrolysis of L-alanyl-L-aspartate, EC 3.4.11.23
   L-alanyl-L-aspartate + H2O ⇌ L-alanine + L-aspartate  (cytosol)
   Genes: (WP_001018194.1 or A17C_RS00620) or A17C_RS02260 or A17C_RS12735 or A17C_RS20000 or A17C_RS22930 or A17C_RS20505 or A17C_RS12155 or (A17C_RS01825 or A17C_RS20505)

2. Hydrolysis of L-alanyl-L-glutamine, EC 3.4.11.23
   L-alanyl-L-glutamine + H2O ⇌ L-alanine + L-glutamine  (cytosol)
   Genes: (WP_001018194.1 or A17C_RS00620) or A17C_RS02260 or A17C_RS12735 or A17C_RS20000 or A17C_RS22930 or A17C_RS20505 or A17C_RS12155 or (A17C_RS20505 or A17C_RS01825)

3. Hydrolysis of L-alanyl-L-glutamate, EC 3.4.11.23
   L-alanyl-L-glutamate + H2O ⇌ L-alanine + L-glutamate  (cytosol)
   Genes: (A17C_RS00620 or WP_001018194.1) or A17C_RS02260 or A17C_RS12735 or A17C_RS20000 or A17C_RS22930 or A17C_RS20505 or A17C_RS12155 or (A17C_RS01825 or A17C_RS20505)

4. Hydrolysis of L-alanylglycine, EC 3.4.11.23
   L-alanylglycine + H2O ⇌ L-alanine + Glycine  (cytosol)
   Genes: (A17C_RS00620 or WP_001018194.1) or A17C_RS02260 or A17C_RS12735 or A17C_RS20000 or A17C_RS22930 or A17C_RS20505 or A17C_RS12155 or (A17C_RS01825 or A17C_RS20505)

5. Hydrolysis of L-alanyl-L-histidine, EC 3.4.11.23
   L-alanyl-L-histidine + H2O ⇌ L-alanine + L-histidine  (cytosol)
   Genes: (A17C_RS00620 or WP_001018194.1) or A17C_RS02260 or A17C_RS12735 or A17C_RS20000 or A17C_RS22930 or A17C_RS20505 or A17C_RS12155 or (A17C_RS20505 or A17C_RS01825)

6. Hydrolysis of L-alanyl-L-leucine, EC 3.4.11.23
   L-alanyl-L-leucine + H2O ⇌ L-alanine + L-leucine  (cytosol)
   Genes: (WP_001018194.1 or A17C_RS00620) or A17C_RS02260 or A17C_RS12735 or A17C_RS20000 or A17C_RS22930 or A17C_RS20505 or A17C_RS12155 or (A17C_RS20505 or A17C_RS01825)

7. Hydrolysis of L-alanyl-L-threonine, EC 3.4.11.23
   L-alanyl-L-threonine + H2O ⇌ L-alanine + L-threonine  (cytosol)
   Genes: (WP_001018194.1 or A17C_RS00620) or A17C_RS02260 or A17C_RS12735 or A17C_RS20000 or A17C_RS22930 or A17C_RS20505 or A17C_RS12155 or (A17C_RS20505 or A17C_RS01825)

8. Hydrolysis of L-methionyl-L-alanine, EC 3.4.11.23
   H2O + L-methionyl-L-alanine ⇌ L-alanine + L-methionine  (cytosol)
   Genes: (A17C_RS00620 or WP_001018194.1) or A17C_RS02260 or A17C_RS12735 or A17C_RS20000 or A17C_RS22930 or A17C_RS20505 or A17C_RS12155 or (A17C_RS20505 or A17C_RS01825)

9. Hydrolysis of Glycyl-L-methionine, EC 3.4.11.23
   Glycyl-L-methionine + H2O ⇌ Glycine + L-methionine  (cytosol)
   Genes: (A17C_RS00620 or WP_001018194.1) or A17C_RS02260 or A17C_RS12735 or A17C_RS20000 or A17C_RS22930 or A17C_RS20505 or A17C_RS12155 or (A17C_RS20505 or A17C_RS01825)

10. Hydrolysis of Glycyl-L-asparagine, EC 3.4.11.23
   Glycyl-L-asparagine + H2O ⇌ L-asparagine + Glycine  (cytosol)
   Genes: (A17C_RS00620 or WP_001018194.1) or A17C_RS02260 or A17C_RS12735 or A17C_RS20000 or A17C_RS22930 or A17C_RS20505 or A17C_RS12155 or (A17C_RS01825 or A17C_RS20505)

11. Hydrolysis of Glycyl-L-aspartate, EC 3.4.11.23
   Glycyl-L-aspartate + H2O ⇌ L-aspartate + Glycine  (cytosol)
   Genes: (WP_001018194.1 or A17C_RS00620) or A17C_RS02260 or A17C_RS12735 or A17C_RS20000 or A17C_RS22930 or A17C_RS20505 or A17C_RS12155 or (A17C_RS01825 or A17C_RS20505)

12. Hydrolysis of Glycyl-L-glutamine, EC 3.4.11.23
   Glycyl-L-glutamine + H2O ⇌ L-glutamine + Glycine  (cytosol)
   Genes: (A17C_RS00620 or WP_001018194.1) or A17C_RS02260 or A17C_RS12735 or A17C_RS20000 or A17C_RS22930 or A17C_RS20505 or A17C_RS12155 or (A17C_RS01825 or A17C_RS20505)

13. Hydrolysis of Glycyl-L-glutamate, EC 3.4.11.23
   Glycyl-L-glutamate + H2O ⇌ L-glutamate + Glycine  (cytosol)
   Genes: (A17C_RS00620 or WP_001018194.1) or A17C_RS02260 or A17C_RS12735 or A17C_RS20000 or A17C_RS22930 or A17C_RS20505 or A17C_RS12155 or (A17C_RS20505 or A17C_RS01825)

14. Hydrolysis of Glycylleucine, EC 3.4.11.2
   Glycylleucine + H2O ⇌ Glycine + L-leucine  (cytosol)
   Genes: (WP_001018194.1 or A17C_RS00620) or A17C_RS02260 or A17C_RS12735 or A17C_RS20000 or A17C_RS22930 or A17C_RS20505 or A17C_RS12155 or (A17C_RS20505 or A17C_RS01825)

15. Hydrolysis of Glycylphenylalanine, EC 3.4.11.2
   Glycylphenylalanine + H2O ⇌ Glycine + L-phenylalanine  (cytosol)
   Genes: (A17C_RS00620 or WP_001018194.1) or A17C_RS02260 or A17C_RS12735 or A17C_RS20000 or A17C_RS22930 or A17C_RS20505 or A17C_RS12155 or (A17C_RS01825 or A17C_RS20505)

16. Hydrolysis of Prolylglycine, EC 3.4.13.18
   Glycylproline + H2O ⇌ Glycine + L-proline  (cytosol)
   Genes: (WP_001018194.1 or A17C_RS00620) or A17C_RS02260 or A17C_RS12735 or A17C_RS20000 or A17C_RS22930 or A17C_RS20505 or A17C_RS12155 or (A17C_RS20505 or A17C_RS01825)

17. Hydrolysis of Glycyl-L-tyrosine, EC 3.4.11.23
   Glycyl-L-tyrosine + H2O ⇌ Glycine + L-tyrosine  (cytosol)
   Genes: (A17C_RS00620 or WP_001018194.1) or A17C_RS02260 or A17C_RS12735 or A17C_RS20000 or A17C_RS22930 or A17C_RS20505 or A17C_RS12155 or (A17C_RS20505 or A17C_RS01825)

18. Gly-Cys aminopeptidase
   Gly-Cys + H2O → L-cysteine + Glycine  (cytosol)
   Genes: (WP_001018194.1 or A17C_RS00620) or A17C_RS02260 or A17C_RS12735 or A17C_RS20000 or A17C_RS22930 or A17C_RS20505 or A17C_RS12155 or (A17C_RS01825 or A17C_RS20505)

Genes: WP_001018194.1, A17C_RS00620, A17C_RS02260, A17C_RS12735, A17C_RS20000, A17C_RS22930, A17C_RS20505, A17C_RS12155, A17C_RS01825

Subsystem: Peptide metabolism